bin27.mdl (vicru93/Community-scale-metabolic-modelling-in-AD): Lipopolysaccharide biosynthesis
Organism: an organism or community that the file does not name
12 reactions and 4 genes.
The model file names no subsystems; reactions are grouped by the subsystem or pathway that their identifiers have in BiGG, VMH, KEGG or MetaCyc, so a group may be only a fragment of its pathway.

reaction | equation | compartment | EC | gene rule | PMID
rxn06729_c0: (R)-3-Hydroxytetradecanoly-[acyl-carrier-protein]:UDP-N-acetyl-glucosamine 3-O-(3-hydroxytetradecanoyl)transferase | UDP-N-acetylglucosamine + H+ + HMA → UDP-3-O-(beta-hydroxymyristoyl)-N-acetylglucosamine + ACP | cytosol | 2.3.1.129 | bin27_SPAdes_re-assembly_contigs.fa_assembly.RAST.CDS.1070 and bin27_SPAdes_re-assembly_contigs.fa_assembly.RAST.CDS.1070_mRNA and bin27_SPAdes_re-assembly_contigs.fa_assembly.RAST.CDS.1545_mRNA and bin27_SPAdes_re-assembly_contigs.fa_assembly.RAST.CDS.1545 | -
rxn03146_c0: UDP-3-O-[(3R)-3-hydroxymyristoyl]-N-acetylglucosamine amidohydrolase | H2O + UDP-3-O-(beta-hydroxymyristoyl)-N-acetylglucosamine → Acetate + UDP-3-O-(beta-hydroxymyristoyl)-D-glucosamine | cytosol | 3.5.1.108 | - | -
rxn06723_c0: (3R)-3-hydroxymyristoyl-[acyl-carrier protein]:UDP-3-O-[(3R)-3-hydroxymyristoyl]-alpha-D-glucosamine N-acetyltransferase | UDP-3-O-(beta-hydroxymyristoyl)-D-glucosamine + HMA → UDP-2,3-bis(3-hydroxytetradecanoyl)glucosamine + ACP | cytosol | 2.3.1.191 | - | -
rxn03159_c0: UDP-2,3-bis(3-hydroxytetradecanoyl)glucosamine:2,3-bis-(3-hydroxytetradecanoyl)-alpha-D-glucosaminyl-1-phosphate 2,3-bis(3-hydroxytetradecanoyl)-glucosaminyltransferase | UDP-2,3-bis(3-hydroxytetradecanoyl)glucosamine + Lipid X → UDP + Lipid A disaccharide | cytosol | 2.4.1.182 | - | -
rxn03181_c0: ATP:2,3,2',3'-tetrakis(3-hydroxytetradecanoyl)-D-glucosaminyl-beta-D-1,6-glucosaminyl-alpha-phosphate 4-O'-phosphotransferase | Lipid A disaccharide + ATP → Lipid IV(A) + ADP + H+ | cytosol | 2.7.1.130 | - | -
rxn03182_c0: CMP-3-deoxy-D-manno-oct-2-ulosonate:lipid IVA 3-deoxy-D-manno-oct-2-ulosonate transferase | CMP-KDO + Lipid IV(A) → CMP + H+ + KDO-lipid IV(A) | cytosol | 2.4.99.12 | - | -
rxn03439_c0: CMP-3-deoxy-D-manno-oct-2-ulosonate:(KDO)-lipid IVA 3-deoxy-D-manno-oct-2-ulosonate transferase | KDO-lipid IV(A) + CMP-KDO → CMP + H+ + kdo2-lipid iva | cytosol | 2.4.99.13 | - | -
rxn06865_c0: Endotoxin Synthesis (lauroyl transferase) | kdo2-lipid iva + Dodecanoyl-ACP → Lauroyl-KDO2-lipid IV(A) + ACP | cytosol | 2.3.1.241, 2.3.1.- | - | -
rxn03130_c0: UDP-2,3-bis[(3R)-3-hydroxymyristoyl]-alpha-D-glucosamine 2,3-bis[(3R)-3-hydroxymyristoyl]-beta-D-glucosaminyl 1-phosphate phosphohydrolase | H2O + UDP-2,3-bis(3-hydroxytetradecanoyl)glucosamine → 2 H+ + UMP + Lipid X | cytosol | 3.6.1.54 | - | -
rxn02331_c0: phosphoenolpyruvate:D-arabinose-5-phosphate C-(1-carboxyvinyl)transferase (phosphate-hydrolysing, 2-carboxy-2-oxoethyl-forming) | H2O + Phosphoenolpyruvate + D-Arabinose5-phosphate → 3-Deoxy-D-manno-octulosonate8-phosphate + Phosphate | cytosol | 2.5.1.55, 4.1.2.16 | - | -
rxn02404_c0: 3-Deoxy-D-manno-octulosonate-8-phosphate 8-phosphohydrolase | H2O + 3-Deoxy-D-manno-octulosonate8-phosphate → KDO + Phosphate | cytosol | 3.1.3.45 | - | -
rxn02405_c0: CTP:3-deoxy-D-manno-octulosonate cytidylyltransferase | CTP + KDO → CMP-KDO + PPi + H+ | cytosol | 2.7.7.38 | - | -